One subsystem of EMBL GEMs Clostridium sporosphaeroides DSM 1294 VPI 4527, a genome-scale metabolic model of Clostridium sporosphaeroides DSM 1294 VPI 4527: 6 reactions and 8 genes.
The model file names no subsystems; reactions are grouped by the subsystem or pathway that their identifiers have in BiGG, VMH, KEGG or MetaCyc, so a group may be only a fragment of its pathway.

- L-Alanine <=> D-Alanine in the cytosol. Alanine racemase (EC 5.1.1.1), encoded by WP_020072563.1.
- 2-Oxoglutarate + L-Alanine <=> L-Glutamate + Pyruvate in the cytosol. L-alanine transaminase (EC 2.6.1.2), encoded by WP_020073177.1.
- 2-Oxoglutarate + L-Aspartate <=> L-Glutamate + Oxaloacetate in the cytosol. Aspartate transaminase (EC 2.6.1.1), encoded by WP_020071914.1 or WP_020073487.1 or WP_020073909.1.
- L-Alanine + Oxaloacetate <=> L-Aspartate + Pyruvate in the cytosol. E L-alanine-alpha-keto acid aminotransferase (EC 2.6.1.12), encoded by WP_020073487.1.
- L-Aspartate + ATP + L-Glutamine + H2O => AMP + L-Asparagine + L-Glutamate + H+ + Diphosphate in the cytosol. Asparagine synthase (glutamine-hydrolysing) (EC 6.3.5.4), encoded by WP_020071920.1 or WP_020072645.1.
- 4-Phospho-L-aspartate + H+ + NADPH => L-Aspartate 4-semialdehyde + NADP+ + Phosphate in the cytosol. Aspartate semialdehyde dehydrogenase  irreversible (EC 1.2.1.11), encoded by WP_020071727.1.

Genes: WP_020072563.1, WP_020073177.1, WP_020071727.1, WP_020071920.1, WP_020072645.1, WP_020071914.1, WP_020073487.1, WP_020073909.1

Subsystem: Alanine and Aspartate Metabolism